Transport in an organism or community that the file does not name (part 25 of 70)
Subsystem of HepG2_ecModel_batch_MEM (SysBioChalmers/EnzymeConstrained_humanModels), a genome-scale metabolic model of an organism or community that the file does not name. It holds 16366 reactions and 2060 genes.
The model file names no subsystems; reactions are grouped by the subsystem or pathway that their identifiers have in BiGG, VMH, KEGG or MetaCyc, so a group may be only a fragment of its pathway.

- 61.7704 prot_pool [peroxisome] → prot_P36268 [extracellular]. draw_prot_P36268, encoded by GGT2.
- pmet_HMR_4175 [cytosol] + 2.41546e-07 prot_P36268 [extracellular] → cys-gly [cytosol] + glutamate [cytosol]. (No5), no gene assigned.
- 2.41546e-07 prot_P36268 [extracellular] + pmet_HMR_2556 [cytosol] → glutamate [cytosol] + leukotriene D5 [cytosol]. (No5), no gene assigned.
- 2.41546e-07 prot_P36268 [extracellular] + pmet_HMR_4796 [cytosol] → glutamate [cytosol] + LTD4 [cytosol]. (No5), no gene assigned.
- 2.41546e-07 prot_P36268 [extracellular] + pmet_HMR_2556_REV [cytosol] → H2O [cytosol] + leukotriene C5 [cytosol]. (reversible) (No5), no gene assigned.
- 62.2608 prot_pool [peroxisome] → prot_P36269 [extracellular]. draw_prot_P36269, encoded by GGT5.
- pmet_HMR_4175 [cytosol] + 2.41546e-07 prot_P36269 [extracellular] → cys-gly [cytosol] + glutamate [cytosol]. (No1), no gene assigned.
- 2.41546e-07 prot_P36269 [extracellular] + pmet_HMR_8769 [cytosol] → (5-L-glutamyl)-L-amino acid [extracellular] + cys-gly [extracellular]. (No1), no gene assigned.
- 2.41546e-07 prot_P36269 [extracellular] + pmet_HMR_2556 [cytosol] → glutamate [cytosol] + leukotriene D5 [cytosol]. (No1), no gene assigned.
- 2.41546e-07 prot_P36269 [extracellular] + pmet_HMR_4796 [cytosol] → glutamate [cytosol] + LTD4 [cytosol]. (No1), no gene assigned.
- 2.41546e-07 prot_P36269 [extracellular] + pmet_HMR_8548 [endoplasmic reticulum] → glutamate [endoplasmic reticulum] + LTD4 [endoplasmic reticulum]. (No1), no gene assigned.
- 2.41546e-07 prot_P36269 [extracellular] + pmet_HMR_2556_REV [cytosol] → H2O [cytosol] + leukotriene C5 [cytosol]. (reversible) (No1), no gene assigned.
- 2.41546e-07 prot_P36269 [extracellular] + pmet_HMR_8548_REV [endoplasmic reticulum] → H2O [endoplasmic reticulum] + leukotriene C4 [endoplasmic reticulum]. (reversible) (No1), no gene assigned.
- 44.4238 prot_pool [peroxisome] → prot_P36507 [extracellular]. draw_prot_P36507, encoded by MAP2K2.
- pmet_HMR_7617 [cytosol] + 0.00326797 prot_P36507 [extracellular] → tyrosine-phosphate [cytosol] + ADP [cytosol]. (No28), no gene assigned.
- 0.00326797 prot_P36507 [extracellular] + pmet_HMR_9577 [cytosol] → ADP [cytosol] + phosphoprotein [cytosol]. (No123), no gene assigned.
- 60.7733 prot_pool [peroxisome] → prot_P36537 [extracellular]. draw_prot_P36537, encoded by UGT2B10.
- pmet_HMR_6800 [cytosol] + 1.93992e-07 prot_P36537 [extracellular] → thyroxine [cytosol] + UDP-glucuronate [cytosol]. (No1), no gene assigned.
- 1.93992e-07 prot_P36537 [extracellular] + pmet_HMR_6801 [endoplasmic reticulum] → 3,5,3,5-tetraiodo-L-thyronine-beta-D-glucuronoside [endoplasmic reticulum] + UDP [endoplasmic reticulum]. (No1), no gene assigned.
- 1.93992e-07 prot_P36537 [extracellular] + pmet_HMR_6836 [cytosol] → reverse triiodthyronine [cytosol] + UDP-glucuronate [cytosol]. (No1), no gene assigned.
- 1.93992e-07 prot_P36537 [extracellular] + pmet_HMR_6837 [endoplasmic reticulum] → 3,3,5-triiodo-L-thyronine-beta-D-glucuronoside [endoplasmic reticulum] + UDP [endoplasmic reticulum]. (No1), no gene assigned.
- 1.93992e-07 prot_P36537 [extracellular] + pmet_HMR_2463 [cytosol] → 9,10-hydroxyoctadec-12(Z)-enoate [cytosol] + UDP-glucuronate [cytosol]. (No1), no gene assigned.
- 1.93992e-07 prot_P36537 [extracellular] + pmet_HMR_2464 [endoplasmic reticulum] → 10-hydroxy-octadec-(12Z)-enoate-9-beta-D-glucuronide [endoplasmic reticulum] + UDP [endoplasmic reticulum]. (No1), no gene assigned.
- 1.93992e-07 prot_P36537 [extracellular] + pmet_HMR_2467 [cytosol] → 12-hydroxy-13-O-D-glucuronoside-octadec-(9Z)-enoate [cytosol] + UDP [cytosol]. (No1), no gene assigned.
- 1.93992e-07 prot_P36537 [extracellular] + pmet_HMR_2468 [endoplasmic reticulum] → 12-hydroxy-13-O-D-glucuronoside-octadec-(9Z)-enoate [endoplasmic reticulum] + UDP [endoplasmic reticulum]. (No1), no gene assigned.
- 1.93992e-07 prot_P36537 [extracellular] + pmet_HMR_2469 [cytosol] → 12-O-D-glucuronoside-13-hydroxyoctadec-(9Z)-enoate [cytosol] + UDP [cytosol]. (No1), no gene assigned.
- 1.93992e-07 prot_P36537 [extracellular] + pmet_HMR_2470 [endoplasmic reticulum] → 12-O-D-glucuronoside-13-hydroxyoctadec-(9Z)-enoate [endoplasmic reticulum] + UDP [endoplasmic reticulum]. (No1), no gene assigned.
- 1.93992e-07 prot_P36537 [extracellular] + pmet_HMR_4766 [endoplasmic reticulum] → bilirubin-bisglucuronoside [endoplasmic reticulum] + 2 UDP [endoplasmic reticulum]. (No1), no gene assigned.
- 1.93992e-07 prot_P36537 [extracellular] + pmet_HMR_7648 [endoplasmic reticulum] → estradiol-17beta 3-glucuronide [endoplasmic reticulum] + UDP [endoplasmic reticulum]. (No1), no gene assigned.
- 1.93992e-07 prot_P36537 [extracellular] + pmet_HMR_6668 [cytosol] → 4-oxo-9-cis-retinoyl-beta-glucuronide [cytosol] + UDP [cytosol]. (No1), no gene assigned.
- 1.93992e-07 prot_P36537 [extracellular] + pmet_HMR_6669 [endoplasmic reticulum] → 4-oxo-9-cis-retinoyl-beta-glucuronide [endoplasmic reticulum] + UDP [endoplasmic reticulum]. (No1), no gene assigned.
- 1.93992e-07 prot_P36537 [extracellular] + pmet_HMR_6679 [cytosol] → 13-cis-retinoyl-glucuronide [cytosol] + UDP [cytosol]. (No1), no gene assigned.
- 1.93992e-07 prot_P36537 [extracellular] + pmet_HMR_6680 [endoplasmic reticulum] → 13-cis-retinoyl-beta-D-glucuronide [endoplasmic reticulum] + UDP [endoplasmic reticulum]. (No1), no gene assigned.
- 1.93992e-07 prot_P36537 [extracellular] + pmet_HMR_6490 [cytosol] → gamma-CEHC-glucuronide [cytosol] + UDP [cytosol]. (No1), no gene assigned.
- 1.93992e-07 prot_P36537 [extracellular] + pmet_HMR_6495 [cytosol] → alpha-CEHC-glucuronide [cytosol] + UDP [cytosol]. (No1), no gene assigned.
- 1.93992e-07 prot_P36537 [extracellular] + pmet_HMR_7039 [cytosol] → trichloroethanol glucuronide [cytosol] + UDP [cytosol]. (No1), no gene assigned.
- 1.93992e-07 prot_P36537 [extracellular] + pmet_HMR_7065 [cytosol] → 4-(methylnitrosamino)-1-(3-pyridyl)-1-butanol glucuronide [cytosol] + UDP [cytosol]. (No1), no gene assigned.
- 1.93992e-07 prot_P36537 [extracellular] + pmet_HMR_7066 [cytosol] → NNAL-N-glucuronide [cytosol] + UDP [cytosol]. (No1), no gene assigned.
- 1.93992e-07 prot_P36537 [extracellular] + pmet_HMR_6800_REV [cytosol] → 3,5,3,5-tetraiodo-L-thyronine-beta-D-glucuronoside [cytosol] + UDP [cytosol]. (reversible) (No1), no gene assigned.
- 1.93992e-07 prot_P36537 [extracellular] + pmet_HMR_6836_REV [cytosol] → 3,3,5-triiodo-L-thyronine-beta-D-glucuronoside [cytosol] + UDP [cytosol]. (reversible) (No1), no gene assigned.
- 1.93992e-07 prot_P36537 [extracellular] + pmet_HMR_2463_REV [cytosol] → 10-hydroxy-octadec-(12Z)-enoate-9-beta-D-glucuronide [cytosol] + UDP [cytosol]. (reversible) (No1), no gene assigned.
- 1.93992e-07 prot_P36537 [extracellular] + pmet_HMR_2467_REV [cytosol] → 12,13-hydroxyoctadec-9(z)-enoate [cytosol] + UDP-glucuronate [cytosol]. (reversible) (No1), no gene assigned.
- 1.93992e-07 prot_P36537 [extracellular] + pmet_HMR_2469_REV [cytosol] → 12,13-hydroxyoctadec-9(z)-enoate [cytosol] + UDP-glucuronate [cytosol]. (reversible) (No1), no gene assigned.
- 1.93992e-07 prot_P36537 [extracellular] + pmet_HMR_6668_REV [cytosol] → 4-oxo-9-cis-retinoate [cytosol] + UDP-glucuronate [cytosol]. (reversible) (No1), no gene assigned.
- 32.9958 prot_pool [peroxisome] → prot_P36542 [extracellular]. draw_prot_P36542, encoded by ATP5C1.
- pmet_HMR_6916 [mitochondria] + 1.16713e-06 prot_P36542 [extracellular] → ATP [mitochondria] + 4 H+ [mitochondria] + H2O [mitochondria]. (No107), no gene assigned.
- 26.1451 prot_pool [peroxisome] → prot_P36543 [extracellular]. draw_prot_P36543, encoded by ATP6V1E1.
- pmet_HMR_6916 [mitochondria] + 1.16713e-06 prot_P36543 [extracellular] → ATP [mitochondria] + 4 H+ [mitochondria] + H2O [mitochondria]. (No68), no gene assigned.
- 50.1515 prot_pool [peroxisome] → prot_P36551 [extracellular]. draw_prot_P36551, encoded by CPOX.
- 61.4485 prot_pool [peroxisome] → prot_P36871 [extracellular]. draw_prot_P36871, encoded by PGM1.
- pmet_HMR_4396 [cytosol] + 1.67508e-07 prot_P36871 [extracellular] → glucose-6-phosphate [cytosol]. (No1), no gene assigned.
- 1.67508e-07 prot_P36871 [extracellular] + pmet_HMR_4354 [cytosol] → ribose-5-phosphate [cytosol]. (No1), no gene assigned.
- 1.67508e-07 prot_P36871 [extracellular] + pmet_HMR_4396_REV [cytosol] → glucose-1-phosphate [cytosol]. (reversible) (No1), no gene assigned.
- 1.67508e-07 prot_P36871 [extracellular] + pmet_HMR_4354_REV [cytosol] → ribose-1-phosphate [cytosol]. (reversible) (No1), no gene assigned.
- 36.9834 prot_pool [peroxisome] → prot_P36873 [extracellular]. draw_prot_P36873, encoded by PPP1CC.
- pmet_HMR_9578 [cytosol] + 1.63399e-06 prot_P36873 [extracellular] → [protein] [cytosol] + Pi [cytosol]. (No55), no gene assigned.
- 60.197 prot_pool [peroxisome] → prot_P36894 [extracellular]. draw_prot_P36894, encoded by BMPR1A.
- pmet_HMR_9577 [cytosol] + 2.80584e-05 prot_P36894 [extracellular] → ADP [cytosol] + phosphoprotein [cytosol]. (No82), no gene assigned.
- 56.8061 prot_pool [peroxisome] → prot_P36896 [extracellular]. draw_prot_P36896, encoded by ACVR1B.
- pmet_HMR_9577 [cytosol] + 2.80584e-05 prot_P36896 [extracellular] → ADP [cytosol] + phosphoprotein [cytosol]. (No147), no gene assigned.
- 55.9593 prot_pool [peroxisome] → prot_P36897 [extracellular]. draw_prot_P36897, encoded by TGFBR1.
- pmet_HMR_9577 [cytosol] + 2.80584e-05 prot_P36897 [extracellular] → ADP [cytosol] + phosphoprotein [cytosol]. (No79), no gene assigned.
- 14.5231 prot_pool [peroxisome] → prot_P36954 [extracellular]. draw_prot_P36954, encoded by POLR2I.
- pmet_HMR_7161 [cytosol] + 9.27644e-07 prot_P36954 [extracellular] → PPi [cytosol] + RNA [cytosol]. (No14), no gene assigned.
- 121.675 prot_pool [peroxisome] → prot_P36956 [extracellular]. draw_prot_P36956, encoded by SREBF1.
- pmet_HMR_0030 [cytosol] + 6.61376e-11 prot_P36956 [extracellular] → activation-ppara [nucleus]. (No3), no gene assigned.
- 48.755 prot_pool [peroxisome] → prot_P36957 [extracellular]. draw_prot_P36957, encoded by DLST.
- pmet_HMR_4239 [mitochondria] + 9.4162e-06 prot_P36957 [extracellular] → CO2 [mitochondria] + glutaryl-CoA [mitochondria] + H+ [mitochondria] + NADH [mitochondria]. (No4), no gene assigned.
- CoA [mitochondria] + S-glutaryldihydrolipoamide [mitochondria] + 9.4162e-06 prot_P36957 [extracellular] → dihydrolipoamide [mitochondria] + glutaryl-CoA [mitochondria]. (No1), encoded by DLST.
- 9.4162e-06 prot_P36957 [extracellular] + pmet_HMR_5297 [mitochondria] → CO2 [mitochondria] + H+ [mitochondria] + NADH [mitochondria] + succinyl-CoA [mitochondria]. (No4), no gene assigned.
- 22.1745 prot_pool [peroxisome] → prot_P36969 [extracellular]. draw_prot_P36969, encoded by GPX4.
- pmet_HMR_4116 [cytosol] + 3.0525e-06 prot_P36969 [extracellular] → GSSG [cytosol] + 2 H2O [cytosol]. (No7), no gene assigned.
- 3.0525e-06 prot_P36969 [extracellular] + pmet_HMR_4121 [mitochondria] → GSSG [mitochondria] + 2 H2O [mitochondria]. (No7), no gene assigned.
- 3.0525e-06 prot_P36969 [extracellular] + pmet_HMR_2441 [cytosol] → 13(S)-HODE [cytosol] + H2O [cytosol] + NADP+ [cytosol]. (No4), no gene assigned.
- 3.0525e-06 prot_P36969 [extracellular] + pmet_HMR_0960 [cytosol] → 5(S)-HETE [cytosol] + GSSG [cytosol] + H2O [cytosol]. (No4), no gene assigned.
- 3.0525e-06 prot_P36969 [extracellular] + pmet_HMR_0963 [mitochondria] → 5(S)-HETE [mitochondria] + GSSG [mitochondria] + H2O [mitochondria]. (No4), no gene assigned.
- 3.0525e-06 prot_P36969 [extracellular] + pmet_HMR_1043 [cytosol] → hepoxilin A3 [cytosol]. (No4), no gene assigned.
- 3.0525e-06 prot_P36969 [extracellular] + pmet_HMR_1048 [peroxisome] → hepoxilin A3 [peroxisome]. (No4), no gene assigned.
- 3.0525e-06 prot_P36969 [extracellular] + pmet_HMR_1049 [endoplasmic reticulum] → hepoxilin A3 [endoplasmic reticulum]. (No4), no gene assigned.
- 3.0525e-06 prot_P36969 [extracellular] + pmet_HMR_1043_REV [cytosol] → 12(S)-HPETE [cytosol]. (reversible) (No4), no gene assigned.
- 3.0525e-06 prot_P36969 [extracellular] + pmet_HMR_1048_REV [peroxisome] → 12(S)-HPETE [peroxisome]. (reversible) (No4), no gene assigned.
- 3.0525e-06 prot_P36969 [extracellular] + pmet_HMR_1049_REV [endoplasmic reticulum] → 12(S)-HPETE [endoplasmic reticulum]. (reversible) (No4), no gene assigned.
- 42.7848 prot_pool [peroxisome] → prot_P37059 [extracellular]. draw_prot_P37059, encoded by HSD17B2.
- pmet_HMR_7955 [endoplasmic reticulum] + 0.000406702 prot_P37059 [extracellular] → NAD+ [endoplasmic reticulum] + testosterone [endoplasmic reticulum]. (No1), no gene assigned.
- 4.78927e-05 prot_P37059 [extracellular] + pmet_HMR_7968 [endoplasmic reticulum] → estradiol-17beta [endoplasmic reticulum] + NAD+ [endoplasmic reticulum]. (No1), no gene assigned.
- 4.78927e-05 prot_P37059 [extracellular] + pmet_HMR_1973 [cytosol] → NADP+ [cytosol] + testosterone [cytosol]. (No1), no gene assigned.
- 4.78927e-05 prot_P37059 [extracellular] + pmet_HMR_1974 [endoplasmic reticulum] → NADP+ [endoplasmic reticulum] + testosterone [endoplasmic reticulum]. (No1), no gene assigned.
- 4.78927e-05 prot_P37059 [extracellular] + pmet_HMR_2036 [cytosol] → estradiol-17beta [cytosol] + NADP+ [cytosol]. (No1), no gene assigned.
- 64.5671 prot_pool [peroxisome] → prot_P37173 [extracellular]. draw_prot_P37173, encoded by TGFBR2.
- pmet_HMR_9577 [cytosol] + 2.80584e-05 prot_P37173 [extracellular] → ADP [cytosol] + phosphoprotein [cytosol]. (No200), no gene assigned.
- 53.2543 prot_pool [peroxisome] → prot_P37198 [extracellular]. draw_prot_P37198, encoded by NUP62.
- pmet_HMR_7796 [cytosol] + 7.01459e-10 prot_P37198 [extracellular] → UTP [nucleus]. (No23), no gene assigned.
- 7.01459e-10 prot_P37198 [extracellular] + pmet_HMR_7796_REV [nucleus] → UTP [cytosol]. (reversible) (No23), no gene assigned.
- 48.1149 prot_pool [peroxisome] → prot_P37268 [extracellular]. draw_prot_P37268, encoded by FDFT1.
- 54.1261 prot_pool [peroxisome] → prot_P37287 [extracellular]. draw_prot_P37287, encoded by PIGA.
- pmet_HMR_8379 [cytosol] + 0.000298686 prot_P37287 [extracellular] → N-acetyl-D-glucosaminylphosphatidylinositol [cytosol] + UDP [cytosol]. (No5), no gene assigned.
- H2O [cytosol] + N-acetyl-D-glucosaminylphosphatidylinositol [cytosol] + 1.66135e-07 prot_Q9Y2B2 [extracellular] → 6-(alpha-D-glucosaminyl)-1-phosphatidyl-1D-myo-inositol [cytosol] + acetate [cytosol]. (No1), encoded by PIGL.
- 0.000298686 prot_P37287 [extracellular] + pmet_HMR_7185 [endoplasmic reticulum] → N-acetyl-D-glucosaminylphosphatidylinositol [endoplasmic reticulum] + UDP [endoplasmic reticulum]. (No5), no gene assigned.
- H2O [endoplasmic reticulum] + N-acetyl-D-glucosaminylphosphatidylinositol [endoplasmic reticulum] + 1.66135e-07 prot_Q9Y2B2 [extracellular] → 6-(alpha-D-glucosaminyl)-1-phosphatidyl-1D-myo-inositol [endoplasmic reticulum] + acetate [endoplasmic reticulum]. (No1), encoded by PIGL.
- 37.5398 prot_pool [peroxisome] → prot_P37837 [extracellular]. draw_prot_P37837, encoded by TALDO1.
- 27.8433 prot_pool [peroxisome] → prot_P38117 [extracellular]. draw_prot_P38117, encoded by ETFB.
- pmet_HMR_6911 [mitochondria] + 3.4125e-06 prot_P38117 [extracellular] → FAD [mitochondria] + ubiquinol [mitochondria]. (No1), no gene assigned.
- 3.4125e-06 prot_P38117 [extracellular] + pmet_HMR_6911_REV [mitochondria] → FADH2 [mitochondria] + ubiquinone [mitochondria]. (reversible) (No1), no gene assigned.
- 57.8472 prot_pool [peroxisome] → prot_P38567 [extracellular]. draw_prot_P38567, encoded by HYAL3.
- pmet_HMR_7503 [lysosome] + 2.09657e-06 prot_P38567 [extracellular] → chondroitin sulfate A (GalNAc4S-GlcA), degradation product 2 [lysosome] + N-acetylgalactosamine [lysosome] + sulfate [lysosome]. (No5), no gene assigned.
- 2.09657e-06 prot_P38567 [extracellular] + pmet_HMR_7507 [lysosome] → chondroitin sulfate A (GalNAc4S-GlcA), degradation product 5 [lysosome] + N-acetylgalactosamine [lysosome]. (No5), no gene assigned.
- 2.09657e-06 prot_P38567 [extracellular] + pmet_HMR_7515 [lysosome] → chondroitin sulfate B - dermatan sulfate (IdoA2S-GalNAc4S), degradation product 2 [lysosome] + N-acetylgalactosamine [lysosome] + sulfate [lysosome]. (No5), no gene assigned.
- 2.09657e-06 prot_P38567 [extracellular] + pmet_HMR_7559 [lysosome] → chondroitin sulfate E (GalNAc4,6diS-GlcA), degradation product 3 [lysosome] + N-acetylgalactosamine [lysosome] + 2 sulfate [lysosome]. (No5), no gene assigned.
- 2.09657e-06 prot_P38567 [extracellular] + pmet_HMR_7565 [lysosome] → chondroitin sulfate E (GalNAc4,6diS-GlcA), degradation product 6 [lysosome] + sulfate [lysosome]. (No6), no gene assigned.
- 45.4185 prot_pool [peroxisome] → prot_P38571 [extracellular]. draw_prot_P38571, encoded by LIPA.
- pmet_HMR_3540 [lysosome] + 6.70216e-07 prot_P38571 [extracellular] → cholesterol [lysosome] + myristic acid [lysosome]. (No1), no gene assigned.
- 6.70216e-07 prot_P38571 [extracellular] + pmet_HMR_3545 [lysosome] → cholesterol [lysosome] + palmitate [lysosome]. (No1), no gene assigned.
- 6.70216e-07 prot_P38571 [extracellular] + pmet_HMR_3546 [lysosome] → 7-palmitoleic acid [lysosome] + cholesterol [lysosome]. (No1), no gene assigned.
- 6.70216e-07 prot_P38571 [extracellular] + pmet_HMR_3551 [lysosome] → cholesterol [lysosome] + stearate [lysosome]. (No1), no gene assigned.
- 6.70216e-07 prot_P38571 [extracellular] + pmet_HMR_3552 [lysosome] → cholesterol [lysosome] + oleate [lysosome]. (No1), no gene assigned.
- 6.70216e-07 prot_P38571 [extracellular] + pmet_HMR_3574 [lysosome] → cholesterol [lysosome] + linolenate [lysosome]. (No1), no gene assigned.
- 6.70216e-07 prot_P38571 [extracellular] + pmet_HMR_3577 [lysosome] → cholesterol [lysosome] + EPA [lysosome]. (No1), no gene assigned.
- 6.70216e-07 prot_P38571 [extracellular] + pmet_HMR_3581 [lysosome] → cholesterol [lysosome] + DHA [lysosome]. (No1), no gene assigned.
- 6.70216e-07 prot_P38571 [extracellular] + pmet_HMR_3586 [lysosome] → cholesterol [lysosome] + linoleate [lysosome]. (No1), no gene assigned.
- 6.70216e-07 prot_P38571 [extracellular] + pmet_HMR_3588 [lysosome] → cholesterol [lysosome] + dihomo-gamma-linolenate [lysosome]. (No1), no gene assigned.
- 6.70216e-07 prot_P38571 [extracellular] + pmet_HMR_3589 [lysosome] → arachidonate [lysosome] + cholesterol [lysosome]. (No1), no gene assigned.
- 6.70216e-07 prot_P38571 [extracellular] + pmet_HMR_3684 [endoplasmic reticulum] → cholesterol [endoplasmic reticulum] + lauric acid [endoplasmic reticulum]. (No1), no gene assigned.
- 6.70216e-07 prot_P38571 [extracellular] + pmet_HMR_3685 [endoplasmic reticulum] → cholesterol [endoplasmic reticulum] + tridecylic acid [endoplasmic reticulum]. (No1), no gene assigned.
- 6.70216e-07 prot_P38571 [extracellular] + pmet_HMR_3686 [endoplasmic reticulum] → cholesterol [endoplasmic reticulum] + myristic acid [endoplasmic reticulum]. (No1), no gene assigned.
- 6.70216e-07 prot_P38571 [extracellular] + pmet_HMR_3687 [endoplasmic reticulum] → (9E)-tetradecenoic acid [endoplasmic reticulum] + cholesterol [endoplasmic reticulum]. (No1), no gene assigned.
- 6.70216e-07 prot_P38571 [extracellular] + pmet_HMR_3688 [endoplasmic reticulum] → (7Z)-tetradecenoic acid [endoplasmic reticulum] + cholesterol [endoplasmic reticulum]. (No1), no gene assigned.
- 6.70216e-07 prot_P38571 [extracellular] + pmet_HMR_3689 [endoplasmic reticulum] → cholesterol [endoplasmic reticulum] + physeteric acid [endoplasmic reticulum]. (No1), no gene assigned.
- 6.70216e-07 prot_P38571 [extracellular] + pmet_HMR_3690 [endoplasmic reticulum] → cholesterol [endoplasmic reticulum] + pentadecylic acid [endoplasmic reticulum]. (No1), no gene assigned.
- 6.70216e-07 prot_P38571 [extracellular] + pmet_HMR_3691 [endoplasmic reticulum] → cholesterol [endoplasmic reticulum] + palmitate [endoplasmic reticulum]. (No1), no gene assigned.
- 6.70216e-07 prot_P38571 [extracellular] + pmet_HMR_3692 [endoplasmic reticulum] → 7-palmitoleic acid [endoplasmic reticulum] + cholesterol [endoplasmic reticulum]. (No1), no gene assigned.
- 6.70216e-07 prot_P38571 [extracellular] + pmet_HMR_3693 [endoplasmic reticulum] → cholesterol [endoplasmic reticulum] + palmitolate [endoplasmic reticulum]. (No1), no gene assigned.
- 6.70216e-07 prot_P38571 [extracellular] + pmet_HMR_3694 [endoplasmic reticulum] → cholesterol [endoplasmic reticulum] + margaric acid [endoplasmic reticulum]. (No1), no gene assigned.
- 6.70216e-07 prot_P38571 [extracellular] + pmet_HMR_3695 [endoplasmic reticulum] → (10Z)-heptadecenoic acid [endoplasmic reticulum] + cholesterol [endoplasmic reticulum]. (No1), no gene assigned.
- 6.70216e-07 prot_P38571 [extracellular] + pmet_HMR_3696 [endoplasmic reticulum] → 9-heptadecylenic acid [endoplasmic reticulum] + cholesterol [endoplasmic reticulum]. (No1), no gene assigned.
- 6.70216e-07 prot_P38571 [extracellular] + pmet_HMR_3697 [endoplasmic reticulum] → cholesterol [endoplasmic reticulum] + stearate [endoplasmic reticulum]. (No1), no gene assigned.
- 6.70216e-07 prot_P38571 [extracellular] + pmet_HMR_3698 [endoplasmic reticulum] → (13Z)-octadecenoic acid [endoplasmic reticulum] + cholesterol [endoplasmic reticulum]. (No1), no gene assigned.
- 6.70216e-07 prot_P38571 [extracellular] + pmet_HMR_3699 [endoplasmic reticulum] → cholesterol [endoplasmic reticulum] + cis-vaccenic acid [endoplasmic reticulum]. (No1), no gene assigned.
- 6.70216e-07 prot_P38571 [extracellular] + pmet_HMR_3700 [endoplasmic reticulum] → cholesterol [endoplasmic reticulum] + oleate [endoplasmic reticulum]. (No1), no gene assigned.
- 6.70216e-07 prot_P38571 [extracellular] + pmet_HMR_3701 [endoplasmic reticulum] → cholesterol [endoplasmic reticulum] + elaidate [endoplasmic reticulum]. (No1), no gene assigned.
- 6.70216e-07 prot_P38571 [extracellular] + pmet_HMR_3703 [endoplasmic reticulum] → (6Z,9Z)-octadecadienoic acid [endoplasmic reticulum] + cholesterol [endoplasmic reticulum]. (No1), no gene assigned.
- 6.70216e-07 prot_P38571 [extracellular] + pmet_HMR_3704 [endoplasmic reticulum] → cholesterol [endoplasmic reticulum] + nonadecylic acid [endoplasmic reticulum]. (No1), no gene assigned.
- 6.70216e-07 prot_P38571 [extracellular] + pmet_HMR_3705 [endoplasmic reticulum] → cholesterol [endoplasmic reticulum] + eicosanoate [endoplasmic reticulum]. (No1), no gene assigned.
- 6.70216e-07 prot_P38571 [extracellular] + pmet_HMR_3706 [endoplasmic reticulum] → (13Z)-eicosenoic acid [endoplasmic reticulum] + cholesterol [endoplasmic reticulum]. (No1), no gene assigned.
- 6.70216e-07 prot_P38571 [extracellular] + pmet_HMR_3707 [endoplasmic reticulum] → cholesterol [endoplasmic reticulum] + cis-gondoic acid [endoplasmic reticulum]. (No1), no gene assigned.
- 6.70216e-07 prot_P38571 [extracellular] + pmet_HMR_3708 [endoplasmic reticulum] → 9-eicosenoic acid [endoplasmic reticulum] + cholesterol [endoplasmic reticulum]. (No1), no gene assigned.
- 6.70216e-07 prot_P38571 [extracellular] + pmet_HMR_3709 [endoplasmic reticulum] → 8,11-eicosadienoic acid [endoplasmic reticulum] + cholesterol [endoplasmic reticulum]. (No1), no gene assigned.
- 6.70216e-07 prot_P38571 [extracellular] + pmet_HMR_3710 [endoplasmic reticulum] → cholesterol [endoplasmic reticulum] + mead acid [endoplasmic reticulum]. (No1), no gene assigned.
- 6.70216e-07 prot_P38571 [extracellular] + pmet_HMR_3711 [endoplasmic reticulum] → cholesterol [endoplasmic reticulum] + henicosanoic acid [endoplasmic reticulum]. (No1), no gene assigned.
- 6.70216e-07 prot_P38571 [extracellular] + pmet_HMR_3712 [endoplasmic reticulum] → behenic acid [endoplasmic reticulum] + cholesterol [endoplasmic reticulum]. (No1), no gene assigned.
- 6.70216e-07 prot_P38571 [extracellular] + pmet_HMR_3713 [endoplasmic reticulum] → cholesterol [endoplasmic reticulum] + cis-erucic acid [endoplasmic reticulum]. (No1), no gene assigned.
- 6.70216e-07 prot_P38571 [extracellular] + pmet_HMR_3714 [endoplasmic reticulum] → cholesterol [endoplasmic reticulum] + cis-cetoleic acid [endoplasmic reticulum]. (No1), no gene assigned.
- 6.70216e-07 prot_P38571 [extracellular] + pmet_HMR_3715 [endoplasmic reticulum] → cholesterol [endoplasmic reticulum] + tricosanoic acid [endoplasmic reticulum]. (No1), no gene assigned.
- 6.70216e-07 prot_P38571 [extracellular] + pmet_HMR_3716 [endoplasmic reticulum] → cholesterol [endoplasmic reticulum] + lignocerate [endoplasmic reticulum]. (No1), no gene assigned.
- 6.70216e-07 prot_P38571 [extracellular] + pmet_HMR_3717 [endoplasmic reticulum] → cholesterol [endoplasmic reticulum] + nervonic acid [endoplasmic reticulum]. (No1), no gene assigned.
- 6.70216e-07 prot_P38571 [extracellular] + pmet_HMR_3718 [endoplasmic reticulum] → cerotic acid [endoplasmic reticulum] + cholesterol [endoplasmic reticulum]. (No1), no gene assigned.
- 6.70216e-07 prot_P38571 [extracellular] + pmet_HMR_3719 [endoplasmic reticulum] → cholesterol [endoplasmic reticulum] + ximenic acid [endoplasmic reticulum]. (No1), no gene assigned.
- 6.70216e-07 prot_P38571 [extracellular] + pmet_HMR_3720 [endoplasmic reticulum] → cholesterol [endoplasmic reticulum] + linolenate [endoplasmic reticulum]. (No1), no gene assigned.
- 6.70216e-07 prot_P38571 [extracellular] + pmet_HMR_3721 [endoplasmic reticulum] → cholesterol [endoplasmic reticulum] + stearidonic acid [endoplasmic reticulum]. (No1), no gene assigned.
- 6.70216e-07 prot_P38571 [extracellular] + pmet_HMR_3722 [endoplasmic reticulum] → cholesterol [endoplasmic reticulum] + omega-3-arachidonic acid [endoplasmic reticulum]. (No1), no gene assigned.
- 6.70216e-07 prot_P38571 [extracellular] + pmet_HMR_3723 [endoplasmic reticulum] → cholesterol [endoplasmic reticulum] + EPA [endoplasmic reticulum]. (No1), no gene assigned.
- 68.3035 prot_pool [peroxisome] → prot_P38606 [extracellular]. draw_prot_P38606, encoded by ATP6V1A.
- pmet_HMR_6916 [mitochondria] + 1.63399e-05 prot_P38606 [extracellular] → ATP [mitochondria] + 4 H+ [mitochondria] + H2O [mitochondria]. (No52), no gene assigned.
- 46.8706 prot_pool [peroxisome] → prot_P38919 [extracellular]. draw_prot_P38919, encoded by EIF4A3.
- pmet_HMR_6916 [mitochondria] + 1.25125e-05 prot_P38919 [extracellular] → ATP [mitochondria] + 4 H+ [mitochondria] + H2O [mitochondria]. (No81), no gene assigned.
- 50.8003 prot_pool [peroxisome] → prot_P39656 [extracellular]. draw_prot_P39656, encoded by DDOST.
- pmet_HMR_7285 [endoplasmic reticulum] + 0.0241721 prot_P39656 [extracellular] → (alpha-D-Glucosyl)3-(alpha-D-mannosyl)8-beta-D-mannosyl-diacetylchitobiosyl-L-asparagine (protein) [endoplasmic reticulum] + dolichyl-diphosphate [endoplasmic reticulum]. (No7), no gene assigned.
- 36.4258 prot_pool [peroxisome] → prot_P40925 [extracellular]. draw_prot_P40925, encoded by MDH1.
- 35.5029 prot_pool [peroxisome] → prot_P40926 [extracellular]. draw_prot_P40926, encoded by MDH2.
- 38.4962 prot_pool [peroxisome] → prot_P40937 [extracellular]. draw_prot_P40937, encoded by RFC5.
- pmet_HMR_7160 [cytosol] + 0.00677507 prot_P40937 [extracellular] → DNA [cytosol] + PPi [cytosol]. (No11), no gene assigned.
- 82.9988 prot_pool [peroxisome] → prot_P40939 [extracellular]. draw_prot_P40939, encoded by HADH HADH.
- pmet_HMR_3164 [mitochondria] + 4.90167e-08 prot_P40939 [extracellular] → (S)-3-hydroxybutyryl-CoA [mitochondria]. (No1), no gene assigned.
- 1.85185e-05 prot_P40939 [extracellular] + pmet_HMR_3166 [mitochondria] → acetoacetyl-CoA [mitochondria] + H+ [mitochondria] + NADH [mitochondria]. (No2), no gene assigned.
- 2.38368e-06 prot_P40939 [extracellular] + pmet_HMR_4735 [mitochondria] → 3-hydroxypropionyl-CoA [mitochondria]. (No1), no gene assigned.
- 2.38368e-06 prot_P40939 [extracellular] + pmet_HMR_3753 [mitochondria] → 3-hydroxyisobutyryl-CoA [mitochondria]. (No1), no gene assigned.
- 2.38368e-06 prot_P40939 [extracellular] + pmet_HMR_3785 [mitochondria] → (S)-3-hydroxy-2-methylbutyryl-CoA [mitochondria]. (No1), no gene assigned.
- 2.38368e-06 prot_P40939 [extracellular] + pmet_HMR_3449 [mitochondria] → 3(S)-hydroxy-dihomo-gamma-linolenoyl-CoA [mitochondria]. (No1), no gene assigned.
- 2.38368e-06 prot_P40939 [extracellular] + pmet_HMR_3450 [mitochondria] → 3-oxo-dihomo-gamma-linolenoyl-CoA [mitochondria] + H+ [mitochondria] + NADH [mitochondria]. (No2), no gene assigned.
- 2.38368e-06 prot_P40939 [extracellular] + pmet_HMR_3451 [mitochondria] → acetyl-CoA [mitochondria] + gamma-linolenoyl-CoA [mitochondria]. (No1), no gene assigned.
- 2.38368e-06 prot_P40939 [extracellular] + pmet_HMR_3453 [mitochondria] → 3(S)-hydroxy-(6Z,9Z,12Z)-octadecatrienoyl-CoA [mitochondria]. (No1), no gene assigned.
- 2.38368e-06 prot_P40939 [extracellular] + pmet_HMR_3454 [mitochondria] → 3-oxo-(6Z,9Z,12Z)-octadecatrienoyl-CoA [mitochondria] + H+ [mitochondria] + NADH [mitochondria]. (No2), no gene assigned.
- 2.38368e-06 prot_P40939 [extracellular] + pmet_HMR_3455 [mitochondria] → 3-oxo-(6Z,9Z,12Z)-octadecatrienoyl-CoA [mitochondria] + CoA [mitochondria]. (No1), no gene assigned.
- 2.38368e-06 prot_P40939 [extracellular] + pmet_HMR_1065 [cytosol] → 9,10-epoxy-(6Z,12Z)-octadecadienoic acid [cytosol] + acetyl-CoA [cytosol] + AMP [cytosol] + H2O2 [cytosol] + NADH [cytosol] + PPi [cytosol]. (No3), no gene assigned.
- 2.38368e-06 prot_P40939 [extracellular] + pmet_HMR_1067 [cytosol] → 5,6-epoxy-(8Z)-tetradecenoic acid [cytosol] + acetyl-CoA [cytosol] + AMP [cytosol] + H2O2 [cytosol] + NADH [cytosol] + PPi [cytosol]. (No3), no gene assigned.
- 2.38368e-06 prot_P40939 [extracellular] + pmet_HMR_1068 [cytosol] → 12,13-epoxy-(6Z,9Z)-octadecadienoic acid [cytosol] + acetyl-CoA [cytosol] + AMP [cytosol] + H2O2 [cytosol] + NADH [cytosol] + PPi [cytosol]. (No3), no gene assigned.
- 2.38368e-06 prot_P40939 [extracellular] + pmet_HMR_1070 [cytosol] → 8,9-epoxy-(5Z)-tetradecenoic acid [cytosol] + acetyl-CoA [cytosol] + AMP [cytosol] + H2O2 [cytosol] + NADH [cytosol] + PPi [cytosol]. (No3), no gene assigned.
- 2.38368e-06 prot_P40939 [extracellular] + pmet_HMR_1163 [mitochondria] → 3(S),12(R)-dihydroxy-5-oxo-eicosa-(8E,10E,14Z)-trienoyl-CoA [mitochondria]. (No1), no gene assigned.
- 2.38368e-06 prot_P40939 [extracellular] + pmet_HMR_1165 [mitochondria] → 3,5-dioxo-12(R)-hydroxy-eicosa-(8E,10E,14Z)-trienoyl-CoA [mitochondria] + H+ [mitochondria] + NADH [mitochondria]. (No2), no gene assigned.
- 2.38368e-06 prot_P40939 [extracellular] + pmet_HMR_1167 [mitochondria] → 3-oxo-10(R)-hydroxy-octadeca-(6E,8E,12Z)-trienoyl-CoA [mitochondria] + acetyl-CoA [mitochondria]. (No1), no gene assigned.
- 2.38368e-06 prot_P40939 [extracellular] + pmet_HMR_1206 [mitochondria] → 3(S),12(S)-dihydroxy-5-oxo-eicosa-(8E,10E,14Z)-trienoyl-CoA [mitochondria]. (No1), no gene assigned.
- 2.38368e-06 prot_P40939 [extracellular] + pmet_HMR_1208 [mitochondria] → 3,5-dioxo-12(S)-hydroxy-eicosa-(8E,10E,14Z)-trienoyl-CoA [mitochondria] + H+ [mitochondria] + NADH [mitochondria]. (No2), no gene assigned.
- 2.38368e-06 prot_P40939 [extracellular] + pmet_HMR_1210 [mitochondria] → 3-oxo-10(S)-hydroxy-octadeca-(6E,8E,12Z)-trienoyl-CoA [mitochondria] + acetyl-CoA [mitochondria]. (No1), no gene assigned.
- 2.38368e-06 prot_P40939 [extracellular] + pmet_HMR_1255 [mitochondria] → 20-CoA-20-oxo-18r-hydroxy-LTB4 [mitochondria]. (No1), no gene assigned.
- 2.38368e-06 prot_P40939 [extracellular] + pmet_HMR_1257 [mitochondria] → 18,20-dioxo-20-CoA-LTB4 [mitochondria] + H+ [mitochondria] + NADH [mitochondria]. (No2), no gene assigned.
- 2.38368e-06 prot_P40939 [extracellular] + pmet_HMR_1259 [mitochondria] → 18-CoA-18-oxo-dinor-LTB4 [mitochondria] + acetyl-CoA [mitochondria]. (No1), no gene assigned.
- 2.38368e-06 prot_P40939 [extracellular] + pmet_HMR_1272 [mitochondria] → 3(S),5(S),12(R)-trihydroxy-eicosa-8-trans-6,14-cis-trienoyl-CoA [mitochondria]. (No1), no gene assigned.
- 2.38368e-06 prot_P40939 [extracellular] + pmet_HMR_1274 [mitochondria] → 3-oxo-5(S),12(R)-dihydroxy-eicosa-8-trans-6,14-cis-trienoyl-CoA [mitochondria] + H+ [mitochondria] + NADH [mitochondria]. (No2), no gene assigned.
- 2.38368e-06 prot_P40939 [extracellular] + pmet_HMR_1276 [mitochondria] → 3(S),10(R)-OH-octadeca-6-trans-4,12-cis-trienoyl-CoA [mitochondria] + acetyl-CoA [mitochondria]. (No1), no gene assigned.
- 2.38368e-06 prot_P40939 [extracellular] + pmet_HMR_3108 [mitochondria] → 3-hydroxydocosanoyl-CoA [mitochondria]. (No1), no gene assigned.
- 2.38368e-06 prot_P40939 [extracellular] + pmet_HMR_3109 [mitochondria] → 3-oxodocosanoyl-CoA [mitochondria] + H+ [mitochondria] + NADH [mitochondria]. (No2), no gene assigned.
- 2.38368e-06 prot_P40939 [extracellular] + pmet_HMR_3110 [mitochondria] → acetyl-CoA [mitochondria] + eicosanoyl-CoA [mitochondria]. (No1), no gene assigned.
- 2.38368e-06 prot_P40939 [extracellular] + pmet_HMR_3112 [mitochondria] → 3-hydroxyeicosanoyl-CoA [mitochondria]. (No1), no gene assigned.
- 2.38368e-06 prot_P40939 [extracellular] + pmet_HMR_3113 [mitochondria] → 3-oxoeicosanoyl-CoA [mitochondria] + H+ [mitochondria] + NADH [mitochondria]. (No2), no gene assigned.
- 2.38368e-06 prot_P40939 [extracellular] + pmet_HMR_3114 [mitochondria] → acetyl-CoA [mitochondria] + stearoyl-CoA [mitochondria]. (No1), no gene assigned.
- 2.38368e-06 prot_P40939 [extracellular] + pmet_HMR_3116 [mitochondria] → 3-hydroxyoctadecanoyl-CoA [mitochondria]. (No1), no gene assigned.
- 2.38368e-06 prot_P40939 [extracellular] + pmet_HMR_3117 [mitochondria] → 3-oxooctadecanoyl-CoA [mitochondria] + H+ [mitochondria] + NADH [mitochondria]. (No2), no gene assigned.
- 2.38368e-06 prot_P40939 [extracellular] + pmet_HMR_3118 [mitochondria] → acetyl-CoA [mitochondria] + palmitoyl-CoA [mitochondria]. (No1), no gene assigned.
- 2.38368e-06 prot_P40939 [extracellular] + pmet_HMR_3122 [mitochondria] → (S)-3-hydroxyhexadecanoyl-CoA [mitochondria]. (No1), no gene assigned.
- 2.38368e-06 prot_P40939 [extracellular] + pmet_HMR_3123 [mitochondria] → 3-oxopalmitoyl-CoA [mitochondria] + H+ [mitochondria] + NADH [mitochondria]. (No2), no gene assigned.
- 2.38368e-06 prot_P40939 [extracellular] + pmet_HMR_3125 [mitochondria] → acetyl-CoA [mitochondria] + myristoyl-CoA [mitochondria]. (No1), no gene assigned.
- 2.38368e-06 prot_P40939 [extracellular] + pmet_HMR_3129 [mitochondria] → (S)-3-hydroxytetradecanoyl-CoA [mitochondria]. (No1), no gene assigned.
- 2.38368e-06 prot_P40939 [extracellular] + pmet_HMR_3130 [mitochondria] → 3-oxotetradecanoyl-CoA [mitochondria] + H+ [mitochondria] + NADH [mitochondria]. (No2), no gene assigned.
- 2.38368e-06 prot_P40939 [extracellular] + pmet_HMR_3132 [mitochondria] → acetyl-CoA [mitochondria] + lauroyl-CoA [mitochondria]. (No1), no gene assigned.
- 2.38368e-06 prot_P40939 [extracellular] + pmet_HMR_3136 [mitochondria] → (S)-3-hydroxydodecanoyl-CoA [mitochondria]. (No1), no gene assigned.
- 2.38368e-06 prot_P40939 [extracellular] + pmet_HMR_3137 [mitochondria] → 3-oxododecanoyl-CoA [mitochondria] + H+ [mitochondria] + NADH [mitochondria]. (No2), no gene assigned.
- 2.38368e-06 prot_P40939 [extracellular] + pmet_HMR_3139 [mitochondria] → acetyl-CoA [mitochondria] + decanoyl-CoA [mitochondria]. (No1), no gene assigned.
- 2.38368e-06 prot_P40939 [extracellular] + pmet_HMR_3143 [mitochondria] → (S)-hydroxydecanoyl-CoA [mitochondria]. (No1), no gene assigned.
- 2.38368e-06 prot_P40939 [extracellular] + pmet_HMR_3144 [mitochondria] → 3-oxodecanoyl-CoA [mitochondria] + H+ [mitochondria] + NADH [mitochondria]. (No2), no gene assigned.
- 2.38368e-06 prot_P40939 [extracellular] + pmet_HMR_3146 [mitochondria] → acetyl-CoA [mitochondria] + octanoyl-CoA [mitochondria]. (No1), no gene assigned.
- 2.38368e-06 prot_P40939 [extracellular] + pmet_HMR_3150 [mitochondria] → (S)-hydroxyoctanoyl-CoA [mitochondria]. (No1), no gene assigned.
- 2.38368e-06 prot_P40939 [extracellular] + pmet_HMR_3151 [mitochondria] → 3-oxooctanoyl-CoA [mitochondria] + H+ [mitochondria] + NADH [mitochondria]. (No2), no gene assigned.
- 26.4583 prot_pool [peroxisome] → prot_P41227 [extracellular]. draw_prot_P41227, encoded by NAA10.
- pmet_HMR_1088 [cytosol] + 9.25926e-05 prot_P41227 [extracellular] → acetyl-CoA [cytosol] + leukotriene E4 [cytosol]. (No8), no gene assigned.
- 9.25926e-05 prot_P41227 [extracellular] + pmet_HMR_1091 [nucleus] → acetyl-CoA [nucleus] + leukotriene E4 [nucleus]. (No8), no gene assigned.
- 9.25926e-05 prot_P41227 [extracellular] + pmet_HMR_1088_REV [cytosol] → CoA [cytosol] + N-acetyl-LTE4 [cytosol]. (reversible) (No8), no gene assigned.
- 9.25926e-05 prot_P41227 [extracellular] + pmet_HMR_1091_REV [nucleus] → CoA [nucleus] + N-acetyl-LTE4 [nucleus]. (reversible) (No8), no gene assigned.
- 23.015 prot_pool [peroxisome] → prot_P41236 [extracellular]. draw_prot_P41236, encoded by PPP1R2.
- pmet_HMR_9578 [cytosol] + 2.86074e-07 prot_P41236 [extracellular] → [protein] [cytosol] + Pi [cytosol]. (No53), no gene assigned.
- 50.7038 prot_pool [peroxisome] → prot_P41240 [extracellular]. draw_prot_P41240, encoded by CSK.
- pmet_HMR_7617 [cytosol] + 5.05051e-06 prot_P41240 [extracellular] → tyrosine-phosphate [cytosol] + ADP [cytosol]. (No16), no gene assigned.
- 27.9802 prot_pool [peroxisome] → prot_P41247 [extracellular]. draw_prot_P41247, encoded by PNPLA4.
- 3.10945e-08 prot_P41247 [extracellular] + pmet_HMR_0665 [cytosol] → 1,2-diacylglycerol-LD-TAG pool [cytosol] + fatty acid-LD-TG3 pool [cytosol]. (No1), no gene assigned.
- 3.10945e-08 prot_P41247 [extracellular] + pmet_HMR_0667 [cytosol] → 1-acylglycerol-LD-TG1 pool [cytosol] + fatty acid-LD-TG2 pool [cytosol]. (No1), no gene assigned.
- 3.10945e-08 prot_P41247 [extracellular] + pmet_HMR_0668 [cytosol] → 1-acylglycerol-LD-PI pool [cytosol] + fatty acid-LD-PI pool [cytosol]. (No1), no gene assigned.
- 3.10945e-08 prot_P41247 [extracellular] + pmet_HMR_0669 [cytosol] → 1-acylglycerol-LD-PC pool [cytosol] + fatty acid-LD-PC pool [cytosol]. (No1), no gene assigned.
- 3.10945e-08 prot_P41247 [extracellular] + pmet_HMR_0670 [cytosol] → 1-acylglycerol-LD-PE pool [cytosol] + fatty acid-LD-PE pool [cytosol]. (No1), no gene assigned.
- 3.10945e-08 prot_P41247 [extracellular] + pmet_HMR_0671 [cytosol] → 1-acylglycerol-LD-PS pool [cytosol] + fatty acid-LD-PS pool [cytosol]. (No1), no gene assigned.